# De Novo Triacylglycerol Biosynthesis TG(21:0/15:0/18:0) (SMP0101068, PW102108)

Organism: Mus musculus
Category: Metabolic

## Description
A triglyceride (TG, triacylglycerol, TAG, or triacylglyceride) is an ester derived from glycerol and three fatty acids. Triglycerides are the main constituents of body fat in humans and other animals, as well as vegetable fat. They are also present in the blood to enable the bidirectional transference of adipose fat and blood glucose from the liver, and are a major component of human skin oils (Wikipedia). De novo biosynthesis of triglycerides is also known as the phosphatidic acid pathway, and it is mainly associated with the liver and adipose tissue. All membrane-localized enzymes are coloured dark green in the image. First, dihydroxyacetone phosphate (or glycerone phosphate) from glycolysis is used by the cytosolic enzyme glycerol-3-phosphate dehydrogenase [NAD(+)] to synthesize sn-glycerol 3-phosphate. Second, the mitochondrial outer membrane enzyme glycerol-3-phosphate acyltransferase esterifies an acyl-group to the sn-1 position of sn-glycerol 3-phosphate to form 1-acyl-sn-glycerol 3-phosphate (lysophosphatidic acid or LPA). The next three steps are localized to the endoplasmic reticulum membrane. The enzyme 1-acyl-sn-glycerol-3-phosphate acyltransferase converts LPA into phosphatidic acid (1,2-diacyl-sn-glycerol 3-phosphate) by esterifying an acyl-group to the sn-2 position of the glycerol backbone. Next, magnesium-dependent phosphatidate phosphatase catalyzes the conversion of phosphatidic acid into diacylglycerol. Last, the enzyme diacylglycerol O-acyltransferase synthesizes triacylglycerol from diacylglycerol and a fatty acyl-CoA.

## Proteins
Diacylglycerol O-acyltransferase 1 (Dgat1, Q9Z2A7); Glycerol-3-phosphate acyltransferase 1, mitochondrial (Gpam, Q61586); Phosphatidate phosphatase LPIN1 (Lpin1, Q91ZP3); 1-acyl-sn-glycerol-3-phosphate acyltransferase beta (Agpat2, Q8K3K7); Glycerol-3-phosphate dehydrogenase [NAD(+)], cytoplasmic (Gpd1, P13707)

## Metabolites
Coenzyme A; DG(21:0/15:0/0:0); Dihydroxyacetone phosphate; Glycerol 3-phosphate; Heneicosanoyl-CoA; Hydrogen Ion; LPA(21:0/0:0); NAD; NADH; PA(21:0/15:0); Pentadecanoyl-CoA; Phosphate; Stearoyl-CoA; TG(21:0/15:0/18:0); Water

## Steps
1. NADH + Dihydroxyacetone phosphate + Hydrogen Ion => NAD + Glycerol 3-phosphate; catalyst: Glycerol-3-phosphate dehydrogenase [NAD(+)], cytoplasmic (Gpd1)
2. Heneicosanoyl-CoA + Glycerol 3-phosphate => Coenzyme A + LPA(21:0/0:0); catalyst: Glycerol-3-phosphate acyltransferase 1, mitochondrial (Gpam)
3. Transport: LPA(21:0/0:0) [Mitochondrial Outer Membrane] => LPA(21:0/0:0) [Endoplasmic Reticulum Membrane]
4. LPA(21:0/0:0) + Pentadecanoyl-CoA => Coenzyme A + PA(21:0/15:0); catalyst: 1-acyl-sn-glycerol-3-phosphate acyltransferase beta (Agpat2)
5. Water + PA(21:0/15:0) => DG(21:0/15:0/0:0) + Phosphate; catalyst: Phosphatidate phosphatase LPIN1 (Lpin1)
6. DG(21:0/15:0/0:0) + Stearoyl-CoA => TG(21:0/15:0/18:0) + Coenzyme A; catalyst: Diacylglycerol O-acyltransferase 1 (Dgat1)

## Linked pathways
Glycolysis via Dihydroxyacetone phosphate